Path2Models BMID000000140255: Tetracycline biosynthesis
Organism: Acinetobacter baumannii (strain ACICU)
1 reaction and 5 genes.
The model assigns no subsystems; reactions are grouped by the KEGG pathway of their KEGG reaction, so a group may be only a fragment of its pathway. Arrows are two-way because the pipeline did not curate directions.

1. Acetyl-CoA:carbon-dioxide ligase (ADP-forming) (MNXR358_i), EC 6.4.1.2
   H(+) + malonyl-CoA(5-) + ADP + phosphate <=> acetyl-CoA(4-) + ATP + bicarbonate  (intracellular)
   Genes: ACICU_00612 or ACICU_02136 or ACICU_02137 or ACICU_03116 or ACICU_01271